GCA_000742135.1 (dienerlab/2026_strain_course): L-tryptophan degradation VI (via tryptamine)
Organism: an organism or community that the file does not name
19 reactions and 4 genes.

- H2O + O2 + Tryptamine -> H2O2 + NH3 + Indoleacetaldehyde in the cytosol. Tryptamine:oxygen oxidoreductase(deaminating)(flavin-containing) (EC 1.4.3.21, 1.4.3.4), encoded by KN046818_1_15 or KN046818_1_1917 or KN046818_1_3917 or KN046818_1_4108.
- H2O + O2 + Indoleacetaldehyde -> H+ + H2O2 + Indoleacetate in the cytosol. indole-3-acetaldehyde:oxygen oxidoreductase (EC 1.2.3.7), no gene assigned.
- H2O + O2 + Tyramine -> H2O2 + NH3 + 4-Hydroxyphenylacetaldehyde in the cytosol. Tyramine:oxygen oxidoreductase(deaminating)(flavin-containing) (EC 1.4.3.21, 1.4.3.4), encoded by KN046818_1_15 or KN046818_1_1917 or KN046818_1_3917 or KN046818_1_4108.
- H2O + O2 + Aminoacetone -> H2O2 + NH3 + 2-Oxopropanal in the cytosol. Aminoacetone:oxygen oxidoreductase(deaminating)(flavin-containing) (EC 1.4.3.21, 1.4.3.4), encoded by KN046818_1_15 or KN046818_1_1917 or KN046818_1_3917 or KN046818_1_4108.
- H2O + O2 + Arterenol -> H2O2 + NH3 + 3,4-Dihydroxymandelaldehyde in the cytosol. 4-[(1R)-2-Amino-1-hydroxyethyl]-1,2-benzenediol:oxygen oxidoreductase(deaminating)(flavin-containing) (EC 1.4.3.21, 1.4.3.4), encoded by KN046818_1_15 or KN046818_1_1917 or KN046818_1_3917 or KN046818_1_4108.
- H2O + O2 + Phenethylamine -> H2O2 + NH3 + alpha-Tolualdehyde in the cytosol. Phenethylamine:oxygen oxidoreductase (deaminating) (EC 1.4.3.21, 1.4.3.4), encoded by KN046818_1_15 or KN046818_1_1917 or KN046818_1_3917 or KN046818_1_4108.
- H2O + O2 + Serotonin -> H2O2 + NH3 + 5-Hydroxyindoleacetaldehyde in the cytosol. 5-Hydroxytryptamine:oxygen oxidoreductase(deaminating)(flavin-containing) (EC 1.4.3.21, 1.4.3.4), encoded by KN046818_1_15 or KN046818_1_1917 or KN046818_1_3917 or KN046818_1_4108.
- H2O + O2 + L-Adrenaline -> H2O2 + 3,4-Dihydroxymandelaldehyde + Methanamine in the cytosol. 4-[(1R)-1-Hydroxy-2-(methylamino)ethyl]-1,2-benzenediol:oxygen oxidoreductase(deaminating)(flavin-containing) (EC 1.4.3.21, 1.4.3.4), encoded by KN046818_1_15 or KN046818_1_1917 or KN046818_1_3917 or KN046818_1_4108.
- H2O + O2 + N-Acetylputrescine -> H2O2 + NH3 + N4-Acetylaminobutanal in the cytosol. N-Acetylputrescine:oxygen oxidoreductase(deaminating)(flavin-containing) (EC 1.4.3.21, 1.4.3.4), encoded by KN046818_1_15 or KN046818_1_1917 or KN046818_1_3917 or KN046818_1_4108.
- H2O + O2 + Dopamine -> H2O2 + NH3 + Protocatechuatealdehyde in the cytosol. 4-(2-Aminoethyl)-1,2-benzenediol:oxygen oxidoreductase(deaminating)(flavin-containing) (EC 1.4.3.21, 1.4.3.4), encoded by KN046818_1_15 or KN046818_1_1917 or KN046818_1_3917 or KN046818_1_4108.
- H2O + O2 + 3-Methylhistamine -> H2O2 + NH3 + Methylimidazoleacetaldehyde in the cytosol. N-Methylhistamine:oxygen oxidoreductase (deaminating) (copper-containing) (EC 1.4.3.21, 1.4.3.4), encoded by KN046818_1_15 or KN046818_1_1917 or KN046818_1_3917 or KN046818_1_4108.
- H2O + O2 + 3-Methoxytyramine -> H2O2 + NH3 + 3-Methoxy-4-hydroxyphenylacetaldehyde in the cytosol. 3-Methoxytyramine:oxygen oxidoreductase (deaminating) (copper-containing) (EC 1.4.3.21, 1.4.3.4), encoded by KN046818_1_15 or KN046818_1_1917 or KN046818_1_3917 or KN046818_1_4108.
- H2O + O2 + L-Normetanephrine -> H2O2 + NH3 + 3-Methoxy-4-hydroxyphenylglycolaldehyde in the cytosol. L-Normetanephrine:oxygen oxidoreductase (deaminating) (copper-containing) (EC 1.4.3.21, 1.4.3.4), encoded by KN046818_1_15 or KN046818_1_1917 or KN046818_1_3917 or KN046818_1_4108.
- H2O + O2 + L-Metanephrine -> H2O2 + Methanamine + 3-Methoxy-4-hydroxyphenylglycolaldehyde in the cytosol. L-Metanephrine:oxygen oxidoreductase (deaminating) (flavin-containing) (EC 1.4.3.21, 1.4.3.4), encoded by KN046818_1_15 or KN046818_1_1917 or KN046818_1_3917 or KN046818_1_4108.
- O2 + 3-Hydroxykynurenamine -> H2O2 + NH3 + Quinoline-4,8-diol in the cytosol. 3-Hydroxykynurenamine:oxygen oxidoreductase(deaminating)(flavin-containing) (EC 1.4.3.21, 1.4.3.4), encoded by KN046818_1_15 or KN046818_1_1917 or KN046818_1_3917 or KN046818_1_4108.
- O2 + 5-Hydroxykynurenamine -> H2O2 + NH3 + Quinoline-4,6-diol in the cytosol. 5-Hydroxykynurenamine:oxygen oxidoreductase(deaminating)(flavin-containing) (EC 1.4.3.21, 1.4.3.4), encoded by KN046818_1_15 or KN046818_1_1917 or KN046818_1_3917 or KN046818_1_4108.
- H2O + O2 + Didemethylcitalopram -> H2O2 + NH3 + Citalopram aldehyde in the cytosol. didemethylcitalopram:oxygen oxidoreductase(deaminating)(flavin-containing) (EC 1.4.3.21, 1.4.3.4), encoded by KN046818_1_15 or KN046818_1_1917 or KN046818_1_3917 or KN046818_1_4108.
- H2O + O2 + Citalopram -> H2O2 + Citalopram aldehyde + (CH3)2NH in the cytosol. Citalopram:oxygen oxidoreductase(deaminating)(flavin-containing) (EC 1.4.3.21, 1.4.3.4), encoded by KN046818_1_15 or KN046818_1_1917 or KN046818_1_3917 or KN046818_1_4108.
- H2O + O2 + Demethylcitalopram -> H2O2 + Methanamine + Citalopram aldehyde in the cytosol. Demethylcitalopram:oxygen oxidoreductase(deaminating)(flavin-containing) (EC 1.4.3.21, 1.4.3.4), encoded by KN046818_1_15 or KN046818_1_1917 or KN046818_1_3917 or KN046818_1_4108.